A KEGG organism pathway
Organism: Anabaena sp. YBS01 (Prokaryotes > Bacteria > Cyanobacteriota > Anabaena)
Projected from a reference pathway through KEGG orthologs, so not all of it need apply to this organism.
Only part of this genome's gene assignments is listed here.

## Reaction sequence 1 (genes listed for only part of it)
1. alpha-D-Glucose => alpha-D-Glucose 6-phosphate. ATP + alpha-D-Glucose <=> ADP + alpha-D-Glucose 6-phosphate (R01786, EC 2.7.1.2). Catalysed by glucokinase: EH233_02705.
2. alpha-D-Glucose 6-phosphate <=> D-Fructose 6-phosphate (R13199, EC 5.3.1.9). Catalysed by glucose-6-phosphate isomerase: EH233_28655.
3. D-Fructose 6-phosphate => D-Fructose 1,6-bisphosphate. Reaction R00756 or R05805.
4. D-Fructose 1,6-bisphosphate <=> Glycerone phosphate + D-Glyceraldehyde 3-phosphate (R01068, EC 4.1.2.13). Catalysed by fructose-bisphosphate aldolase, class II: fba (EH233_25640); fructose-bisphosphate aldolase, class I: EH233_16300.
5. Glycerone phosphate <=> D-Glyceraldehyde 3-phosphate. D-Glyceraldehyde 3-phosphate <=> Glycerone phosphate (R01015, EC 5.3.1.1). Catalysed by triosephosphate isomerase (TIM): EH233_24390.
6. D-Glyceraldehyde 3-phosphate <=> 3-Phospho-D-glyceroyl phosphate. D-Glyceraldehyde 3-phosphate + Orthophosphate + NAD+ <=> 3-Phospho-D-glyceroyl phosphate + NADH + H+ (R01061, EC 1.2.1.12, 1.2.1.59). Catalysed by glyceraldehyde 3-phosphate dehydrogenase (phosphorylating): gap (EH233_22280); glyceraldehyde-3-phosphate dehydrogenase (NAD(P)+) (phosphorylating): EH233_22995. Alternatively: D-Glyceraldehyde 3-phosphate + Orthophosphate + NADP+ <=> 3-Phospho-D-glyceroyl phosphate + NADPH + H+ (R01063, EC 1.2.1.59). Catalysed by glyceraldehyde-3-phosphate dehydrogenase (NAD(P)+) (phosphorylating): EH233_22995.
7. 3-Phospho-D-glyceroyl phosphate <=> 3-Phospho-D-glycerate. ATP + 3-Phospho-D-glycerate <=> ADP + 3-Phospho-D-glyceroyl phosphate (R01512, EC 2.7.2.3). Catalysed by phosphoglycerate kinase: pgk (EH233_04455).
8. 3-Phospho-D-glycerate <=> 2-Phospho-D-glycerate. 2-Phospho-D-glycerate <=> 3-Phospho-D-glycerate (R01518, EC 5.4.2.12). Catalysed by 2,3-bisphosphoglycerate-independent phosphoglycerate mutase: EH233_04710.
9. 2-Phospho-D-glycerate <=> Phosphoenolpyruvate. 2-Phospho-D-glycerate <=> Phosphoenolpyruvate + H2O (R00658, EC 4.2.1.11). Catalysed by enolase 1/2/3: EH233_17840.
10. Phosphoenolpyruvate => Pyruvate. ATP + Pyruvate <=> ADP + Phosphoenolpyruvate (R00200, EC 2.7.1.40). Catalysed by pyruvate kinase: pyk (EH233_08715), pyk (EH233_22275).

## Reaction sequence 2
1. Pyruvate + Thiamin diphosphate => 2-(alpha-Hydroxyethyl)thiamine diphosphate. Pyruvate + Thiamin diphosphate <=> 2-(alpha-Hydroxyethyl)thiamine diphosphate + CO2 (R00014, EC 1.2.4.1). Catalysed by pyruvate dehydrogenase E1 component subunit alpha: pdhA (EH233_01600); pyruvate dehydrogenase E1 component subunit beta: EH233_05275.
2. 2-(alpha-Hydroxyethyl)thiamine diphosphate + Enzyme N6-(lipoyl)lysine <=> [Dihydrolipoyllysine-residue acetyltransferase] S-acetyldihydrolipoyllysine + Thiamin diphosphate (R03270, EC 1.2.4.1). Catalysed by pyruvate dehydrogenase E1 component subunit alpha: pdhA; pyruvate dehydrogenase E1 component subunit beta: EH233_05275.
3. [Dihydrolipoyllysine-residue acetyltransferase] S-acetyldihydrolipoyllysine <=> Acetyl-CoA + Enzyme N6-(dihydrolipoyl)lysine. Acetyl-CoA + Enzyme N6-(dihydrolipoyl)lysine <=> CoA + [Dihydrolipoyllysine-residue acetyltransferase] S-acetyldihydrolipoyllysine (R02569, EC 2.3.1.12). Catalysed by pyruvate dehydrogenase E2 component (dihydrolipoyllysine-residue acetyltransferase): EH233_19125.
Alternative to steps 1-3: Pyruvate => Acetyl-CoA. Pyruvate + CoA + NAD+ <=> Acetyl-CoA + CO2 + NADH + H+ (R00209, EC 1.2.1.104). Catalysed by pyruvate dehydrogenase E1 component subunit alpha: pdhA; pyruvate dehydrogenase E1 component subunit beta: EH233_05275; dihydrolipoyl dehydrogenase: lpdA (EH233_16090); pyruvate dehydrogenase E2 component (dihydrolipoyllysine-residue acetyltransferase): EH233_19125. Alternatively: 2 Reduced ferredoxin + Acetyl-CoA + CO2 + 2 H+ <=> 2 Oxidized ferredoxin + Pyruvate + CoA (R01196, EC 1.2.7.1). Catalysed by pyruvate-ferredoxin/flavodoxin oxidoreductase: nifJ (EH233_21125), nifJ (EH233_27270). Alternatively: Pyruvate + CoA + Oxidized flavodoxin <=> Acetyl-CoA + CO2 + Reduced flavodoxin (R10866, EC 1.2.8.1). Catalysed by pyruvate-ferredoxin/flavodoxin oxidoreductase: nifJ.
4. Enzyme N6-(dihydrolipoyl)lysine <=> Enzyme N6-(lipoyl)lysine. Enzyme N6-(dihydrolipoyl)lysine + NAD+ <=> Enzyme N6-(lipoyl)lysine + NADH + H+ (R07618, EC 1.8.1.4). Catalysed by dihydrolipoyl dehydrogenase: lpdA.

## Further reactions
D-Fructose 1,6-bisphosphate => D-Fructose 6-phosphate. D-Fructose 1,6-bisphosphate + H2O <=> D-Fructose 6-phosphate + Orthophosphate (R00762, EC 3.1.3.11). Catalysed by fructose-1,6-bisphosphatase I: EH233_08645; fructose-1,6-bisphosphatase II / sedoheptulose-1,7-bisphosphatase: glpX (EH233_25020).
beta-D-Glucose => beta-D-Glucose 6-phosphate. ATP + beta-D-Glucose <=> ADP + beta-D-Glucose 6-phosphate (R01600, EC 2.7.1.2). Catalysed by glucokinase: EH233_02705.
alpha-D-Glucose 6-phosphate <=> beta-D-Glucose 6-phosphate (R02739, EC 5.3.1.9). Catalysed by glucose-6-phosphate isomerase: EH233_28655.
alpha-D-Glucose 6-phosphate <=> beta-D-Fructose 6-phosphate (R02740, EC 5.3.1.9). Catalysed by glucose-6-phosphate isomerase: EH233_28655.
Acetate => Acetyl-CoA. ATP + Acetate + CoA <=> AMP + Diphosphate + Acetyl-CoA (R00235, EC 6.2.1.1). Catalysed by acetyl-CoA synthetase: acs (EH233_19980).
Acetaldehyde <=> Acetate. Acetaldehyde + NAD+ + H2O <=> Acetate + NADH + H+ (R00710, EC 1.2.1.3). Catalysed by aldehyde dehydrogenase (NAD+): EH233_11150.
Ethanol <=> Acetaldehyde. Ethanol + NAD+ <=> Acetaldehyde + NADH + H+ (R00754, EC 1.1.1.1). Catalysed by alcohol dehydrogenase, propanol-preferring: EH233_03805.

This pathway is Glycolysis / Gluconeogenesis - Anabaena sp. YBS01.
KEGG pathway ann00010
Class: Metabolism > Carbohydrate metabolism

## Modules complete in this genome
Glycolysis, core module involving three-carbon compounds (M00002)
Glycolysis (Embden-Meyerhof pathway), glucose => pyruvate (M00001)
Pyruvate oxidation, pyruvate => acetyl-CoA (M00307)
